Cardiolipin Biosynthesis CL(18:2(9Z,12Z)/20:3(11Z,14Z,17Z)/18:1(9Z)/18:2(9Z,12Z)) (SMP0218172)

Organism: Homo sapiens
Category: Metabolite Pathway / Metabolic

Summary
Cardiolipin (CL) is an important component of the inner mitochondrial membrane where it constitutes about 20% of the total lipid composition. It is essential for the optimal function of numerous enzymes that are involved in mitochondrial energy metabolism (Wikipedia). Cardiolipin biosynthesis occurs mainly in the mitochondria, but there also exists an alternative synthesis route for CDP-diacylglycerol that takes place in the endoplasmic reticulum. This second route may supplement this pathway. All membrane-localized enzymes are coloured dark green in the image. First, dihydroxyacetone phosphate (or glycerone phosphate) from glycolysis is used by the cytosolic enzyme glycerol-3-phosphate dehydrogenase [NAD(+)] to synthesize sn-glycerol 3-phosphate. Second, the mitochondrial outer membrane enzyme glycerol-3-phosphate acyltransferase esterifies an acyl-group to the sn-1 position of sn-glycerol 3-phosphate to form 1-acyl-sn-glycerol 3-phosphate (lysophosphatidic acid or LPA). Third, the enzyme 1-acyl-sn-glycerol-3-phosphate acyltransferase converts LPA into phosphatidic acid (PA or 1,2-diacyl-sn-glycerol 3-phosphate) by esterifying an acyl-group to the sn-2 position of the glycerol backbone. PA is then transferred to the inner mitochondrial membrane to continue cardiolipin synthesis. Fourth, magnesium-dependent phosphatidate cytidylyltransferase catalyzes the conversion of PA into CDP-diacylglycerol. Fifth, CDP-diacylglycerol--glycerol-3-phosphate 3-phosphatidyltransferase synthesizes phosphatidylglycerophosphate (PGP). Sixth, phosphatidylglycerophosphatase and protein-tyrosine phosphatase dephosphorylates PGP to form phosphatidylglycerol (PG). Last, cardiolipin synthase catalyzes the synthesis of cardiolipin by transferring a phosphatidyl group from a second CDP-diacylglycerol to PG. It requires a divalent metal cation cofactor.

References
PMID 16678169, PMID 21173190, PMID 22409430, PMID 16460752